GCF_020709275.1 (pascalaldo/bigg_models_data): Glutamate metabolism
Organism: an organism or community that the file does not name
6 reactions and 12 genes.
The model file names no subsystems; reactions are grouped by the subsystem or pathway that their identifiers have in BiGG, VMH, KEGG or MetaCyc, so a group may be only a fragment of its pathway.

- N-Acetyl-D-glucosamine 1-phosphate + H+ + UTP <-> Diphosphate + UDP-N-acetyl-D-galactosamine in the cytosol. UDP N acetylglucosamine diphosphorylase (EC 2.7.7.23), encoded by CLOINNGCF_020709275_02985.
- ATP + L-Glutamate + Ammonium -> ADP + L-Glutamine + H+ + Phosphate in the cytosol. Glutamine synthetase (EC 6.3.1.2), encoded by CLOINNGCF_020709275_07530 or CLOINNGCF_020709275_08480.
- L-Glutamine + H2O -> L-Glutamate + Ammonium in the cytosol. Glutaminase (EC 1.4.1.13, 1.4.7.1, 3.5.1.2, 3.5.1.38, 4.3.3.6, 6.3.4.2, 6.3.5.2, 6.3.5.4, 6.3.5.5), encoded by CLOINNGCF_020709275_07715 or CLOINNGCF_020709275_18440.
- L-Glutamate + H2O + Nicotinamide adenine dinucleotide phosphate <-> 2-Oxoglutarate + H+ + Nicotinamide adenine dinucleotide phosphate - reduced + Ammonium in the cytosol. Glutamate dehydrogenase (NADP) (EC 1.4.1.13, 1.4.1.3, 1.4.1.4), encoded by CLOINNGCF_020709275_08460 or CLOINNGCF_020709275_12590.
- 2-Oxoglutarate + L-Glutamine + H+ + Nicotinamide adenine dinucleotide - reduced -> 2 L-Glutamate + Nicotinamide adenine dinucleotide in the cytosol. Glutamate synthase  NADH2 (EC 1.4.1.14), encoded by CLOINNGCF_020709275_07715 or (CLOINNGCF_020709275_08285 and CLOINNGCF_020709275_08465 and CLOINNGCF_020709275_08470 and CLOINNGCF_020709275_08475).
- 2-Oxoglutarate + L-Glutamine + H+ + Nicotinamide adenine dinucleotide phosphate - reduced -> 2 L-Glutamate + Nicotinamide adenine dinucleotide phosphate in the cytosol. Glutamate synthase (NADPH) (EC 1.4.1.13), encoded by CLOINNGCF_020709275_07715 or CLOINNGCF_020709275_08470 or (CLOINNGCF_020709275_08470 and CLOINNGCF_020709275_09320).